L-aspartate biosynthesis in an organism or community that the file does not name
Subsystem of Coproplasma_stercoravium_corn_gapFilled_adapted (ParkinsonLab/Chicken_microbiome), a genome-scale metabolic model of an organism or community that the file does not name. It holds 7 reactions and 2 genes.

1. L-Aspartate:2-oxoglutarate aminotransferase, EC 2.6.1.1
   2-Oxoglutarate + L-Aspartate <-> Oxaloacetate + L-Glutamate  (cytosol)
   Genes: k141_1394_638_1795 or k141_868_5774_6964
   KEGG R00355; MetaNetX MNXR96079

2. L-Phenylalanine:2-oxoglutarate aminotransferase, EC 2.6.1.1, 2.6.1.57, 2.6.1.27
   2-Oxoglutarate + L-Phenylalanine <-> L-Glutamate + Phenylpyruvate  (cytosol)
   Genes: k141_1394_638_1795 or k141_868_5774_6964
   MetaNetX MNXR102631

3. L-Tyrosine:2-oxoglutarate aminotransferase, EC 2.6.1.1
   2-Oxoglutarate + L-Tyrosine <-> L-Glutamate + p-hydroxyphenylpyruvate  (cytosol)
   Genes: k141_1394_638_1795 or k141_868_5774_6964
   KEGG R00734; MetaNetX MNXR105000

4. L-Cysteine:2-oxoglutarate aminotransferase, EC 2.6.1.1
   2-Oxoglutarate + L-Cysteine <-> L-Glutamate + Mercaptopyruvate  (cytosol)
   Genes: k141_1394_638_1795 or k141_868_5774_6964
   KEGG R00895, R00896; MetaNetX MNXR96990

5. L-Cysteate:2-oxoglutarate aminotransferase, EC 2.6.1.1
   2-Oxoglutarate + L-Cysteate <-> L-Glutamate + 3-Sulfopyruvate  (cytosol)
   Genes: k141_1394_638_1795 or k141_868_5774_6964
   KEGG R02433; MetaNetX MNXR95161

6. 3-Sulfino-L-alanine:2-oxoglutarate aminotransferase, EC 2.6.1.1
   2-Oxoglutarate + 3-Sulfinoalanine <-> L-Glutamate + 3-Sulfinopyruvate  (cytosol)
   Genes: k141_1394_638_1795 or k141_868_5774_6964
   KEGG R02619; MetaNetX MNXR107620

7. L-erythro-4-Hydroxyglutamate:2-oxoglutarate aminotransferase, EC 2.6.1.1
   2-Oxoglutarate + (2S,4R)-2-amino-4-hydroxypentanedioate <-> L-Glutamate + (2R)-2-hydroxy-4-oxopentanedioate  (cytosol)
   Genes: k141_1394_638_1795 or k141_868_5774_6964